L-threonine degradation IV in an organism or community that the file does not name
Subsystem of GCA_000018045.1 (dienerlab/2026_strain_course), a genome-scale metabolic model of an organism or community that the file does not name. It holds 4 reactions and 3 genes.

1. L-threonine acetaldehyde-lyase (glycine-forming) (rxn00541_c0), EC 4.1.2.48, 4.1.2.5
   L-Threonine → Acetaldehyde + Glycine  (cytosol)
   Genes: CP000822_1_1827

2. L-Allothreonine acetaldehyde-lyase (rxn04142_c0), EC 4.1.2.48, 4.1.2.5
   L-Allothreonine ⇌ Acetaldehyde + Glycine  (cytosol)
   Genes: CP000822_1_1827

3. acetaldehyde:NAD+ oxidoreductase (CoA-acetylating) (rxn00171_c0), EC 1.2.1.10
   NAD + CoA + Acetaldehyde ⇌ H+ + NADH + Acetyl-CoA  (cytosol)
   Genes: CP000822_1_1101 or CP000822_1_282

4. butanal:NAD+ oxidoreductase (CoA-acylating) (rxn00869_c0), EC 1.2.1.10
   NAD + CoA + Butanal ⇌ H+ + NADH + Butyryl-CoA  (cytosol)
   Genes: CP000822_1_1101 or CP000822_1_282

Genes: CP000822_1_1101, CP000822_1_282, CP000822_1_1827